One subsystem of SRR9221937.asm1 (Gibbons-Lab/2021_microbiome_course_data), a genome-scale metabolic model of an organism or community that the file does not name: 3 reactions and 3 genes.
The model file names no subsystems; reactions are grouped by the subsystem or pathway that their identifiers have in BiGG, VMH, KEGG or MetaCyc, so a group may be only a fragment of its pathway.

1. Dehydrogluconokinase, EC 2.7.1.13
   2-Dehydro-D-gluconate + ATP + 2 H+ => 6-Phospho-2-dehydro-D-gluconate + ADP  (cytosol)
   Genes: k141_254_5

2. Phosphogluconate 2 dehydrogenase, EC 1.1.1.43
   6-Phospho-2-dehydro-D-gluconate + NADPH <=> 6-Phospho-D-gluconate + 2 H+ + NADP+  (cytosol)
   Genes: k141_101_18

3. PDH2
   CoA + FMN C17H19N4O9P + H+ + Pyruvate => Acetyl-CoA + CO2 + Reduced FMN  (cytosol)
   Genes: k141_264_12

Subsystem: Glycolysis